One subsystem of Gut microbiome atlas model msp_0376, a genome-scale metabolic model of [Bacteroides] pectinophilus (metagenomic species pangenome msp_0376): 9 reactions.
The model file names no subsystems; reactions are grouped by the subsystem or pathway that their identifiers have in BiGG, VMH, KEGG or MetaCyc, so a group may be only a fragment of its pathway.

- CoA + Propionyladenylate → AMP + Propionyl-CoA in the cytosol. Propinol adenylate:CoA ligase (AMP-forming) (EC 6.2.1.1, 6.2.1.17), no gene assigned.
- Phosphate + H+ + Propionyl-CoA ⇌ CoA + Propionyl phosphate in the cytosol. acetyl-CoA:phosphate acetyltransferase (EC 2.3.1.8), no gene assigned.
- ADP + Propionyl phosphate → ATP + H+ + Propionate in the cytosol. ATP:acetate phosphotransferase (EC 2.7.2.1, 2.7.2.15), no gene assigned.
- NADH + H+ + 2-Oxobutyrate → NAD + 2-Hydroxybutyrate in the cytosol. 2-Hydroxybutyrate:NAD+ oxidoreductase (EC 1.1.1.27), no gene assigned.
- Glycerone-phosphate → Phosphate + H+ + 2-Oxopropanal in the cytosol. Glycerone-phosphate phospho-lyase (EC 4.2.3.3), no gene assigned.
- PPi + Propionyladenylate → ATP + H+ + Propionate in the cytosol. Propanoate:CoA ligase (AMP-forming) (EC 6.2.1.1, 6.2.1.17), no gene assigned.
- NADH + H+ + L-Lactaldehyde → NAD + 1,2-Propanediol in the cytosol. Propane-1,2-diol:NAD+ oxidoreductase (EC 1.1.1.77), no gene assigned.
- NADH + H+ + Propanal → NAD + Optal in the cytosol. Propane-1,3-diol:NAD+ 1-oxidoreductase (EC 1.1.1.202), no gene assigned.
- CoA + 2-Oxobutyrate → Formate + Propionyl-CoA in the cytosol. Acetyl-CoA:formate C-acetyltransferase (EC 2.3.1.54), no gene assigned.

Subsystem: Propanoate metabolism